Cardiolipin Biosynthesis CL(14:0/14:0/16:0/22:0) (SMP0007304, PW008162)

Organism: Saccharomyces cerevisiae
Category: Metabolite Pathway / Metabolic

Summary
The biosynthesis of cardiolipin (CL) begins in the endoplasmic reticulum. Glycerone phosphate interacts with an NADPH resulting in the release of NADP and glycerol 3-phosphate. Glycerol 3-phosphate reacts with glycerol-3-phosphate O-acyltransferase resulting in the release of 1-acyl-sn-glycerol 3-phosphate (lysophosphatidic acid or LysoPA). The resulting compound reacts with an acyl-CoA via lysophosphatidate acyltransferase, resulting in the release of a phosphatidic acid (PA or 1,2-diacyl-sn-glycerol 3-phosphate). Phosphatidic acid is transported to the mitochondrial outer membrane. Once in, it gets transported into the mitochondrial inner membrane. The phosphatidic acid reacts with cytidine triphosphate through a phosphatidate cytidyltransferase resulting in the release of a CDP-diacylglycerol (CDP-DG). The resulting compound reacts with a glycerol 3-phosphate through a CDP-diacylglycerol-glycerol-3-phosphate 3-phosphatidyltransferase resulting in the release of cytidine monophosphate and phosphatidylglycerophosphate (PGP). PGP reacts with phosphatidylglycerophosphatase GEP4 resulting in the release of phosphatidylglycerol (PG). PG reacts with a CDP-DG through a cardiolipin synthase resulting in the release of CL and cytidine monophosphate. Cardiolipin remodelling begins with the removal of an acyl chain to form 1-monolysocardiolipin (1-MLCL) via the lipase Cld1p. This is followed by the enzyme Taz1p transferring an acyl chain from a phospholipid (e.g. phosphatidylcholine) to reform cardiolipin.

Proteins
Glycerol-3-phosphate O-acyltransferase 2 (GPT2, P36148); Glycerol-3-phosphate O-acyltransferase 1 (SCT1, P32784); acyl-CoA:lyso-phospholipid acyltransferase (ALE1, Q08548); Probable 1-acyl-sn-glycerol-3-phosphate acyltransferase (SLC1, P33333); Lipase 4 (TGL4, P36165); Lysophosphatidic acid:oleoyl-CoA acyltransferase 1 (LOA1, Q06508); Lipase 5 (TGL5, Q12043); CDP-diacylglycerol--glycerol-3-phosphate 3-phosphatidyltransferase (PGS1, P25578); Phosphatidate cytidylyltransferase, mitochondrial (TAM41, P53230); Phosphatidylglycerophosphatase GEP4, mitochondrial (GEP4, P38812); Protein UPS1, mitochondrial (UPS1, Q05776); Mitochondrial distribution and morphology protein 34 (MDM34, P53083); Phosphatidate cytidylyltransferase (CDS1, P38221); Mitochondrial distribution and morphology protein 35 (MDM35, O60200); Maintenance of mitochondrial morphology protein 1 (MMM1, P41800); Mitochondrial distribution and morphology protein 10 (MDM10, P18409); Mitochondrial distribution and morphology protein 12 (MDM12, Q92328); Cardiolipin synthase (CMP-forming) (CRD1, Q07560); lipase Cldp1 (CENPK1137D_3078, N1P9W4); transacylase Taz1p (CENPK1137D_1833, N1NWI7)

Metabolites
(2E)-Hexadecenoyl-CoA; 1-MLCL(0:0/14:0/16:0/22:0); 1-palmitoylglycerol 3-phosphate; 2-MLCL(14:0/16:0/22:0/0:0); CDP-DG(14:0/14:0); CDP-DG(16:0/22:0); CL(14:0/14:0/16:0/22:0); Coenzyme A; Cytidine monophosphate; Cytidine triphosphate; Glycerol 3-phosphate; Glycerone phosphate; Hydrogen Ion; NADP; NADPH; PA(14:0/14:0); PG(14:0/14:0); PGP(14:0/14:0); Palmityl-CoA; Phosphate; Pyrophosphate; Water

Steps
1. Hydrogen Ion + Glycerone phosphate + NADPH => NADP + Glycerol 3-phosphate
2. (2E)-Hexadecenoyl-CoA + Glycerol 3-phosphate => Coenzyme A + 1-palmitoylglycerol 3-phosphate; catalysed by Glycerol-3-phosphate O-acyltransferase (GPT2, SCT1)
3. Palmityl-CoA + 1-palmitoylglycerol 3-phosphate => Coenzyme A + PA(14:0/14:0); catalysed by oleoyl-CoA: lysophosphatidate acyltransferase (LOA1, ALE1, TGL4, SLC1, TGL5)
4. Transport: PA(14:0/14:0) [Mitochondrial Outer Membrane] => PA(14:0/14:0) [Inner Membrane]; transporter: Ups1/Mdm35p heterodimer (UPS1, MDM35)
5. Transport: PA(14:0/14:0) [Endoplasmic Reticulum] => PA(14:0/14:0) [Mitochondrial Outer Membrane]; transporter: ERMES COMPLEX (MMM1, MDM12, MDM10, MDM34)
6. PA(14:0/14:0) + Cytidine triphosphate + Hydrogen Ion => CDP-DG(14:0/14:0) + Pyrophosphate; catalysed by Phosphatidate cytidylyltransferase (CDS1, TAM41); EC 2.7.7.41
7. CDP-DG(14:0/14:0) + Glycerol 3-phosphate => Cytidine monophosphate + Hydrogen Ion + PGP(14:0/14:0); catalysed by CDP-diacylglycerol--glycerol-3-phosphate 3-phosphatidyltransferase (PGS1); EC 2.7.8.5
8. Water + PGP(14:0/14:0) => PG(14:0/14:0) + Phosphate; catalysed by Phosphatidylglycerophosphatase GEP4, mitochondrial (GEP4); EC 3.1.3.27
9. CDP-DG(16:0/22:0) + PG(14:0/14:0) => Cytidine monophosphate + CL(14:0/14:0/16:0/22:0) + Hydrogen Ion; catalysed by Cardiolipin synthase (CMP-forming) (CRD1); EC 2.7.8.41
10. CL(14:0/14:0/16:0/22:0) => CL(14:0/14:0/16:0/22:0) (the change is not specified)
11. CL(14:0/14:0/16:0/22:0) => 1-MLCL(0:0/14:0/16:0/22:0); catalysed by lipase Cldp1 (CENPK1137D_3078)
12. 1-MLCL(0:0/14:0/16:0/22:0) => 2-MLCL(14:0/16:0/22:0/0:0)
13. 2-MLCL(14:0/16:0/22:0/0:0) => 2-MLCL(14:0/16:0/22:0/0:0) (the change is not specified)
14. 2-MLCL(14:0/16:0/22:0/0:0) => CL(14:0/14:0/16:0/22:0); catalysed by transacylase Taz1p (CENPK1137D_1833)

References
PMID 8196651, PMID 7961476, PMID 15210723, PMID 7476212, PMID 8789261, PMID 9169874, PMID 11544256, PMID 8196765, PMID 24374639, PMID 7608137, PMID 1332308, PMID 8972579, PMID 8203164